Pathway: Sulfur cycle - Glutamicibacter sp. M10
KEGG pathway glm01320
Organism: Glutamicibacter sp. M10 (Prokaryotes > Bacteria > Actinomycetota > Glutamicibacter)
The steps and any description are KEGG's general ones. This genome's genes are matched to them by orthology.
Only part of this genome's gene assignments is listed here.
Class: Pathway map

Reactions:
Hydrogen sulfide => L-Cysteine. O-Acetyl-L-serine + Hydrogen sulfide <=> L-Cysteine + Acetate (R00897, EC 2.5.1.47). Catalysed by cysteine synthase: cysK (N6V40_12265).

Modules complete in this genome:
Cysteine biosynthesis, serine => cysteine (M00021)
